One subsystem of Path2Models BMID000000142814, a genome-scale metabolic model of Escherichia coli APEC O78: 15 reactions and 16 genes.
The model assigns no subsystems; reactions are grouped by the KEGG pathway of their KEGG reaction, so a group may be only a fragment of its pathway. Arrows are two-way because the pipeline did not curate directions.

1. ATP:L-aspartate 4-phosphotransferase, EC 2.7.2.4
   ATP + L-aspartate(1-) <=> 4-phosphonato-L-aspartic acid(2-) + ADP  (intracellular)
   Genes: APECO78_00485 or APECO78_00920 or APECO78_03465
   KEGG R00480

2. L-Aspartate-4-semialdehyde:NADP+ oxidoreductase (phosphorylating), EC 1.2.1.11
   H(+) + 4-phosphonato-L-aspartic acid(2-) + NADPH <=> L-aspartate 4-semialdehyde + NADP(+) + phosphate  (intracellular)
   Genes: APECO78_20960
   KEGG R02291

3. L-Homoserine:NAD+ oxidoreductase, EC 1.1.1.3
   H(+) + NADH(2-) + L-aspartate 4-semialdehyde <=> L-homoserine zwitterion + NAD(+)  (intracellular)
   Genes: APECO78_00485 or APECO78_03465
   KEGG R01773

4. L-homoserine:NADP+ oxidoreductase, EC 1.1.1.3
   H(+) + L-aspartate 4-semialdehyde + NADPH <=> L-homoserine zwitterion + NADP(+)  (intracellular)
   Genes: APECO78_00485 or APECO78_03465
   KEGG R01775

5. 2,3,4,5-Tetrahydrodipicolinate:NADP+ oxidoreductase, EC 1.3.1.26
   H(+) + NADPH + (S)-2,3-dihydrodipicolinate <=> (S)-2,3,4,5-tetrahydrodipicolinate(2-) + NADP(+)  (intracellular)
   Genes: APECO78_03615
   KEGG R04199

6. 2,3,4,5-Tetrahydrodipicolinate:NAD+ oxidoreductase, EC 1.3.1.26
   H(+) + NADH(2-) + (S)-2,3-dihydrodipicolinate <=> (S)-2,3,4,5-tetrahydrodipicolinate(2-) + NAD(+)  (intracellular)
   Genes: APECO78_03615
   KEGG R04198

7. Succinyl-CoA:2,3,4,5-tetrahydropyridine-2,6-dicarboxylate N-succinyltransferase, EC 2.3.1.117
   H2O + (S)-2,3,4,5-tetrahydrodipicolinate(2-) + succinyl-CoA(5-) <=> CoA + L-2-succinylamino-6-oxoheptanedioate(3-)  (intracellular)
   Genes: APECO78_04260
   KEGG R04365

8. N-Succinyl-L-2,6-diaminoheptanedioate:2-oxoglutarate amino-transferase, EC 2.6.1.17
   L-2-succinylamino-6-oxoheptanedioate(3-) + L-glutamate <=> N-(3-carboxylatopropionyl)-LL-2,6-diaminopimelate(2-) + 2-oxoglutarate  (intracellular)
   Genes: APECO78_20590
   KEGG R04475

9. N-Succinyl-LL-2,6-diaminoheptanedioate amidohydrolase, EC 3.5.1.18
   succinate(2-) + (2S,6S)-2,6-diaminopimelic acid dizwitterion <=> N-(3-carboxylatopropionyl)-LL-2,6-diaminopimelate(2-) + H2O  (intracellular)
   Genes: APECO78_16055
   KEGG R02734

10. L-aspartate-4-semialdehyde hydro-lyase [adding pyruvate and cyclizing; (2S,4S)-4-hydroxy-2,3,4,5-tetrahydrodipicolinate-forming], EC 4.3.3.-, 4.3.3.7
   pyruvate + L-aspartate 4-semialdehyde <=> H(+) + H2O + (4S)-4-hydroxy-2,3,4,5-tetrahydro-(2S)-dipicolinate  (intracellular)
   Genes: APECO78_02600 or APECO78_16105
   KEGG R10147

11. UDP-N-acetylmuramoyl-L-alanyl-D-glutamyl-meso-2,6-diaminoheptanedioate:D-alanyl-D-alanine ligase(ADP-forming), EC 6.3.2.10, 6.3.2.15
   H(+) + UDP-N-acetylmuramoyl-L-alanyl-D-glutamyl-6-carboxy-L-lysyl-D-alanyl-D-alanine + ADP + phosphate <=> UDP-N-acetylmuramoyl-L-alanyl-D-gamma-glutamyl-meso-2,6-diaminoheptanedioate(4-) + ATP + D-alanyl-D-alanine  (intracellular)
   Genes: APECO78_03880
   KEGG R04617

12. UDP-N-acetylmuramoyl-L-alanyl-D-glutamate:(L)-meso-2,6-diaminoheptanedioate gamma-ligase (ADP-forming), EC 6.3.2.13
   H(+) + UDP-N-acetylmuramoyl-L-alanyl-D-gamma-glutamyl-meso-2,6-diaminoheptanedioate(4-) + ADP + phosphate <=> ATP + meso-2,6-diaminopimelic acid dizwitterion + UDP-N-acetylmuramoyl-L-alanyl-D-glutamate(4-)  (intracellular)
   Genes: APECO78_03875
   KEGG R02788

13. LL-2,6-Diaminoheptanedioate 2-epimerase, EC 5.1.1.7
   (2S,6S)-2,6-diaminopimelic acid dizwitterion <=> meso-2,6-diaminopimelic acid dizwitterion  (intracellular)
   Genes: APECO78_22880
   KEGG R02735

14. meso-2,6-diaminoheptanedioate carboxy-lyase (L-lysine-forming), EC 4.1.1.20
   H(+) + meso-2,6-diaminopimelic acid dizwitterion <=> CO(2) + L-lysinium(1+)  (intracellular)
   Genes: APECO78_17800
   KEGG R00451

15. 2-Hydroxybutane-1,2,4-tricarboxylate hydro-lyase, EC 4.2.1.114, 4.2.1.36, 4.2.1.79
   H2O + but-1-ene-1,2,4-tricarboxylate <=> (2R)-homocitrate  (intracellular)
   Genes: APECO78_07350 or APECO78_10250
   KEGG R03444

Genes: APECO78_00485, APECO78_00920, APECO78_03465, APECO78_20960, APECO78_03880, APECO78_02600, APECO78_16105, APECO78_03615, APECO78_04260, APECO78_20590, APECO78_16055, APECO78_22880, APECO78_17800, APECO78_03875, APECO78_07350, APECO78_10250

Subsystem: Lysine biosynthesis